A KEGG organism pathway
Organism: Haloarcula marismortui ATCC 43049 (Prokaryotes > Archaea > Methanobacteriota > Haloarcula)
The steps and any description are KEGG's general ones. This genome's genes are matched to them by orthology.

## Reaction sequence 1
Step 1: Tetrahydrofolate <=> 5,10-Methylenetetrahydrofolate. 5,10-Methylenetetrahydrofolate + Glycine + H2O <=> Tetrahydrofolate + L-Serine (R00945, EC 2.1.2.1). Catalysed by glycine hydroxymethyltransferase: glyA (rrnAC0999).
Step 2: 5,10-Methylenetetrahydrofolate <=> 5,10-Methenyltetrahydrofolate. 5,10-Methylenetetrahydrofolate + NADP+ <=> 5,10-Methenyltetrahydrofolate + NADPH (R01220, EC 1.5.1.5). Catalysed by methylenetetrahydrofolate dehydrogenase (NADP+) / methenyltetrahydrofolate cyclohydrolase: folD1 (rrnAC0996), folD2 (pNG7328).
Step 3: 5,10-Methenyltetrahydrofolate <=> 10-Formyltetrahydrofolate. 5,10-Methenyltetrahydrofolate + H2O <=> 10-Formyltetrahydrofolate + H+ (R01655, EC 3.5.4.9). Catalysed by methylenetetrahydrofolate dehydrogenase (NADP+) / methenyltetrahydrofolate cyclohydrolase: folD1, folD2.
Step 4: 10-Formyltetrahydrofolate <=> Tetrahydrofolate. Tetrahydrofolate + Formate + ATP <=> ADP + Orthophosphate + 10-Formyltetrahydrofolate (R00943, EC 6.3.4.3). Catalysed by formate--tetrahydrofolate ligase: fhs (pNG7380).

## Further reactions
* Tetrahydrofolate <=> 5,10-Methylenetetrahydrofolate. [Protein]-S8-aminomethyldihydrolipoyllysine + Tetrahydrofolate <=> Dihydrolipoylprotein + 5,10-Methylenetetrahydrofolate + Ammonia (R04125, EC 2.1.2.10). Catalysed by glycine cleavage system T protein (aminomethyltransferase): gcvT4 (rrnAC2552), gcvT2 (rrnAC1500).
* Dihydrofolate <=> Tetrahydrofolate. Tetrahydrofolate + NAD+ <=> Dihydrofolate + NADH + H+ (R00936, EC 1.5.1.3). Catalysed by dihydrofolate reductase: folA2 (pNG7359), folA1 (rrnAC0859).
* Dihydrofolate <=> Tetrahydrofolate. Tetrahydrofolate + NADP+ <=> Dihydrofolate + NADPH + H+ (R00939, EC 1.5.1.3). Catalysed by dihydrofolate reductase: folA2, folA1.
* 5,10-Methylenetetrahydrofolate <=> Tetrahydrofolate. 5,10-Methylenetetrahydrofolate + dUMP + NADPH + H+ <=> Tetrahydrofolate + dTMP + NADP+ (R06613, EC 2.1.1.148). Catalysed by thymidylate synthase (FAD): thyX (rrnAC1121).
* 5,10-Methylenetetrahydrofolate => 5-Methyltetrahydrofolate. 5-Methyltetrahydrofolate + NAD+ <=> 5,10-Methylenetetrahydrofolate + NADH + H+ (R07168, EC 1.5.1.54). Catalysed by methylenetetrahydrofolate reductase (NADH): metF (pNG7363).
* 5,10-Methenyltetrahydrofolate => Folinic acid. Folinic acid <=> 5,10-Methenyltetrahydrofolate + H2O (R02300, EC 2.1.2.10). Catalysed by glycine cleavage system T protein (aminomethyltransferase): gcvT4, gcvT2.
* Folinic acid => 5,10-Methenyltetrahydrofolate. ATP + Folinic acid + H+ <=> ADP + Orthophosphate + 5,10-Methenyltetrahydrofolate (R02301, EC 6.3.3.2). Catalysed by 5-formyltetrahydrofolate cyclo-ligase: rrnAC3378.
* 5,10-Methenyltetrahydrofolate => Tetrahydrofolate. 5'-Phosphoribosylglycinamide + 5,10-Methenyltetrahydrofolate + H2O <=> 5'-Phosphoribosyl-N-formylglycinamide + Tetrahydrofolate (R04326, EC 2.1.2.2). Catalysed by phosphoribosylglycinamide/phosphoribosylaminoimidazolecarboxamide formyltransferase: purH (rrnAC0189).
* 10-Formyltetrahydrofolate => Tetrahydrofolate. 10-Formyltetrahydrofolate + H2O <=> Formate + Tetrahydrofolate (R00944, EC 3.5.1.10). Catalysed by formyltetrahydrofolate deformylase: purU (rrnAC3272).
* 10-Formyltetrahydrofolate <=> Tetrahydrofolate. 10-Formyltetrahydrofolate + 5'-Phosphoribosylglycinamide <=> Tetrahydrofolate + 5'-Phosphoribosyl-N-formylglycinamide (R04325, EC 2.1.2.2). Catalysed by phosphoribosylglycinamide/phosphoribosylaminoimidazolecarboxamide formyltransferase: purH.
* 10-Formyltetrahydrofolate <=> Tetrahydrofolate. 10-Formyltetrahydrofolate + 1-(5'-Phosphoribosyl)-5-amino-4-imidazolecarboxamide <=> Tetrahydrofolate + 1-(5'-Phosphoribosyl)-5-formamido-4-imidazolecarboxamide (R04560, EC 2.1.2.3). Catalysed by phosphoribosylglycinamide/phosphoribosylaminoimidazolecarboxamide formyltransferase: purH.
* Folate => Tetrahydrofolate. Tetrahydrofolate + 2 NAD+ <=> Folate + 2 NADH + 2 H+ (R00937, EC 1.5.1.3). Catalysed by dihydrofolate reductase: folA2, folA1.
* Folate => Tetrahydrofolate. Tetrahydrofolate + 2 NADP+ <=> Folate + 2 NADPH + 2 H+ (R00940, EC 1.5.1.3). Catalysed by dihydrofolate reductase: folA2, folA1.
* Folate <=> Dihydrofolate. Dihydrofolate + NAD+ <=> Folate + NADH + H+ (R02235, EC 1.5.1.3). Catalysed by dihydrofolate reductase: folA2, folA1.
* Folate <=> Dihydrofolate. Dihydrofolate + NADP+ <=> Folate + NADPH + H+ (R02236, EC 1.5.1.3). Catalysed by dihydrofolate reductase: folA2, folA1.

This pathway is One carbon pool by folate - Haloarcula marismortui ATCC 43049.
KEGG pathway hma00670
Class: Metabolism > Metabolism of cofactors and vitamins

## Modules complete in this genome
* C1-unit interconversion, prokaryotes (M00140)
* Glycine cleavage system (M00621)
